Transport in an organism or community that the file does not name (part 1 of 2)
Subsystem of GCF_020709285.1 (pascalaldo/bigg_models_data), a genome-scale metabolic model of an organism or community that the file does not name. It holds 125 reactions and 171 genes.
The model file names no subsystems; reactions are grouped by the subsystem or pathway that their identifiers have in BiGG, VMH, KEGG or MetaCyc, so a group may be only a fragment of its pathway.

1. 2  hydroxymethyl phenol transport inout via proton symport (2HXMPt6)
   2 Hydroxymethyl phenol [extracellular space] + H+ [extracellular space] <=> 2 Hydroxymethyl phenol [cytosol] + H+ [cytosol]
   MetaNetX MNXR94804

2. 2 Phosphoglycolate transport inout via proton symport (2PGLYCt6)
   2-Phosphoglycolate [extracellular space] + H+ [extracellular space] <=> 2-Phosphoglycolate [cytosol] + H+ [cytosol]
   MetaNetX MNXR94822

3. N-Acetyl-D-glucosamine transport via PEP:Pyr PTS (ACGApts)
   N-Acetyl-D-glucosamine [extracellular space] + Phosphoenolpyruvate [cytosol] => N-Acetyl-D-glucosamine 6-phosphate [cytosol] + Pyruvate [cytosol]
   Genes: CLOINNGCF_020709285_10115 or (CLOINNGCF_020709285_04450 and CLOINNGCF_020709285_15535) or (CLOINNGCF_020709285_04450 and CLOINNGCF_020709285_15535 and CLOINNGCF_020709285_20270)
   MetaNetX MNXR95253

4. Galactose transport via PTS (GALpts)
   D-Galactose [extracellular space] + Phosphoenolpyruvate [cytosol] <=> D-Galactose 6-phosphate [cytosol] + Pyruvate [cytosol]
   Genes: CLOINNGCF_020709285_04450 and CLOINNGCF_020709285_15535

5. Lactose transport via PEP:Pyr PTS (LACpts)
   Lactose [extracellular space] + Phosphoenolpyruvate [cytosol] <=> Lactose-6-phosphate [cytosol] + Pyruvate [cytosol]
   MetaNetX MNXR101001

6. Dipeptide transport via ABC system ala-gln (ALAGLNtr)
   Ala-Gln [extracellular space] + ATP [cytosol] + H2O [cytosol] => ADP [cytosol] + Ala-Gln [cytosol] + H+ [cytosol] + Phosphate [cytosol]

7. Dipeptide transport via ABC system ala-gly (ALAGLYtr)
   L-alanylglycine [extracellular space] + ATP [cytosol] + H2O [cytosol] => ADP [cytosol] + L-alanylglycine [cytosol] + H+ [cytosol] + Phosphate [cytosol]

8. Dipeptide transport via ABC system ala-his (ALAHIStr)
   Ala-His [extracellular space] + ATP [cytosol] + H2O [cytosol] => ADP [cytosol] + Ala-His [cytosol] + H+ [cytosol] + Phosphate [cytosol]

9. Dipeptide transport via ABC system ala-leu (ALALEUt)
   Ala-Leu [extracellular space] + ATP [cytosol] + H2O [cytosol] => ADP [cytosol] + Ala-Leu [cytosol] + H+ [cytosol] + Phosphate [cytosol]

10. Dipeptide transport via ABC system ala-thr (ALATHRtr)
   Ala-L-Thr-L [extracellular space] + ATP [cytosol] + H2O [cytosol] => ADP [cytosol] + Ala-L-Thr-L [cytosol] + H+ [cytosol] + Phosphate [cytosol]

11. L-alanine transport via ABC system (ALAabc)
   L-Alanine [extracellular space] + ATP [cytosol] + H2O [cytosol] => ADP [cytosol] + L-Alanine [cytosol] + H+ [cytosol] + Phosphate [cytosol]
   Genes: CLOINNGCF_020709285_09255 or CLOINNGCF_020709285_14850 or CLOINNGCF_020709285_14855 or (CLOINNGCF_020709285_05245 and CLOINNGCF_020709285_05250 and CLOINNGCF_020709285_05255 and CLOINNGCF_020709285_05260 and CLOINNGCF_020709285_05265)
   MetaNetX MNXR95703

12. Arbutin transport via PEPPyr PTS (ARBTpts)
   Arbutin [extracellular space] + Phosphoenolpyruvate [cytosol] => Arbutin 6-phosphate [cytosol] + Pyruvate [cytosol]
   Genes: CLOINNGCF_020709285_08120 or (CLOINNGCF_020709285_04450 and CLOINNGCF_020709285_15535) or (CLOINNGCF_020709285_04450 and CLOINNGCF_020709285_15535 and CLOINNGCF_020709285_20530)
   Rhea 34943, 34944; MetaNetX MNXR95932

13. L-arabinose transport via ABC system (ARBabc), EC 3.6.3.17
   L-Arabinose [extracellular space] + ATP [cytosol] + H2O [cytosol] => ADP [cytosol] + L-Arabinose [cytosol] + H+ [cytosol] + Phosphate [cytosol]
   Genes: CLOINNGCF_020709285_03405 and CLOINNGCF_020709285_03410
   MetaNetX MNXR95935

14. L-arabinose transport via proton symport (ARBt2r)
   L-Arabinose [extracellular space] + H+ [extracellular space] => L-Arabinose [cytosol] + H+ [cytosol]
   Genes: CLOINNGCF_020709285_03695
   MetaNetX MNXR95936

15. L-ascorbate transport via PEP:Pyr PTS (ASCBpts)
   L-Ascorbate [extracellular space] + Phosphoenolpyruvate [cytosol] => L-ascorbate-6-phosphate [cytosol] + Pyruvate [cytosol]
   Genes: CLOINNGCF_020709285_00525 and CLOINNGCF_020709285_00530 and CLOINNGCF_020709285_04450 and CLOINNGCF_020709285_15535

16. L-aspartate transport via ABC system (ASPabc), EC 3.6.3.21
   L-Aspartate [extracellular space] + ATP [cytosol] + H2O [cytosol] => ADP [cytosol] + L-Aspartate [cytosol] + H+ [cytosol] + Phosphate [cytosol]
   Genes: CLOINNGCF_020709285_09255 or CLOINNGCF_020709285_14850 or CLOINNGCF_020709285_14855 or (CLOINNGCF_020709285_09260 and CLOINNGCF_020709285_21095)
   Rhea 29039, 29040; MetaNetX MNXR96103

17. Biotin ABC transporter (BTNt)
   ATP [cytosol] + Biotin [extracellular space] + H2O [cytosol] => ADP [cytosol] + Biotin [cytosol] + H+ [cytosol] + Phosphate [cytosol]
   Genes: CLOINNGCF_020709285_14815 and CLOINNGCF_020709285_20500 and CLOINNGCF_020709285_20505 and CLOINNGCF_020709285_20510

18. Calcium efflux  via ABC system (CA2abc1), EC 3.6.3.8
   ATP [cytosol] + Calcium [cytosol] + H2O [cytosol] => ADP [cytosol] + Calcium [extracellular space] + H+ [cytosol] + Phosphate [cytosol]
   Genes: CLOINNGCF_020709285_06975
   Rhea 18105, 18106; MetaNetX MNXR96435

19. Cadmium transport out via ABC system (CD2abc1), EC 3.6.3.3, 3.6.3.46
   ATP [cytosol] + Cadmium [cytosol] + H2O [cytosol] => ADP [cytosol] + Cadmium [extracellular space] + H+ [cytosol] + Phosphate [cytosol]
   Genes: CLOINNGCF_020709285_02110
   Rhea 12132, 12133; MetaNetX MNXR96495

20. Choline sulfate transport in via ABC system (CHOLSabc_1)
   ATP [cytosol] + Choline sulfate [extracellular space] + H2O [cytosol] => ADP [cytosol] + Choline sulfate [cytosol] + H+ [cytosol] + Phosphate [cytosol]
   Genes: CLOINNGCF_020709285_02505 or CLOINNGCF_020709285_16120
   MetaNetX MNXR96706

21. L-cysteine transport via ABC system (CYSabc), EC 3.6.3.21
   ATP [cytosol] + L-Cysteine [extracellular space] + H2O [cytosol] => ADP [cytosol] + L-Cysteine [cytosol] + H+ [cytosol] + Phosphate [cytosol]
   Genes: CLOINNGCF_020709285_09255 or CLOINNGCF_020709285_11385 or CLOINNGCF_020709285_14850 or CLOINNGCF_020709285_14855
   Rhea 29783, 29784; MetaNetX MNXR97025

22. D-alanine transport via proton symport (DALAt2r)
   D-Alanine [extracellular space] + H+ [extracellular space] => D-Alanine [cytosol] + H+ [cytosol]
   Genes: CLOINNGCF_020709285_02090 or CLOINNGCF_020709285_12535
   Rhea 28903, 28904; MetaNetX MNXR97135

23. Dipeptide transport via ABC system  ala asp (DIPEPabc1)
   Ala L asp L [extracellular space] + ATP [cytosol] + H2O [cytosol] => ADP [cytosol] + Ala L asp L [cytosol] + H+ [cytosol] + Phosphate [cytosol]
   Genes: CLOINNGCF_020709285_05275 and CLOINNGCF_020709285_05280 and CLOINNGCF_020709285_05285 and CLOINNGCF_020709285_05345
   Rhea 37263, 37264; MetaNetX MNXR97467

24. Dipeptide transport via ABC system  gly glu (DIPEPabc10)
   ATP [cytosol] + Gly glu L [extracellular space] + H2O [cytosol] => ADP [cytosol] + Gly glu L [cytosol] + H+ [cytosol] + Phosphate [cytosol]
   Genes: CLOINNGCF_020709285_05275 and CLOINNGCF_020709285_05280 and CLOINNGCF_020709285_05285 and CLOINNGCF_020709285_05345
   MetaNetX MNXR97468

25. Dipeptide transport via ABC system  met ala (DIPEPabc12)
   ATP [cytosol] + H2O [cytosol] + Met L ala L C8H16N2O3S [extracellular space] => ADP [cytosol] + H+ [cytosol] + Met L ala L C8H16N2O3S [cytosol] + Phosphate [cytosol]
   Genes: CLOINNGCF_020709285_05275 and CLOINNGCF_020709285_05280 and CLOINNGCF_020709285_05285 and CLOINNGCF_020709285_05345
   MetaNetX MNXR97470

26. Dipeptide transport via ABC system  gly asp (DIPEPabc13)
   ATP [cytosol] + Gly asp L [extracellular space] + H2O [cytosol] => ADP [cytosol] + Gly asp L [cytosol] + H+ [cytosol] + Phosphate [cytosol]
   Genes: CLOINNGCF_020709285_05275 and CLOINNGCF_020709285_05280 and CLOINNGCF_020709285_05285 and CLOINNGCF_020709285_05345
   MetaNetX MNXR142734

27. Dipeptide transport via ABC system  gly pro L (DIPEPabc14)
   ATP [cytosol] + Gly pro L C7H12N2O3 [extracellular space] + H2O [cytosol] => ADP [cytosol] + Gly pro L C7H12N2O3 [cytosol] + H+ [cytosol] + Phosphate [cytosol]
   Genes: CLOINNGCF_020709285_05275 and CLOINNGCF_020709285_05280 and CLOINNGCF_020709285_05285 and CLOINNGCF_020709285_05345
   MetaNetX MNXR97472

28. Dipeptide transport via ABC system  cgly (DIPEPabc15)
   ATP [cytosol] + Cys Gly [extracellular space] + H2O [cytosol] => ADP [cytosol] + Cys Gly [cytosol] + H+ [cytosol] + Phosphate [cytosol]
   Genes: CLOINNGCF_020709285_05275 and CLOINNGCF_020709285_05280 and CLOINNGCF_020709285_05285 and CLOINNGCF_020709285_05345
   MetaNetX MNXR96656

29. Dipeptide transport via ABC system  ala glu (DIPEPabc3)
   Ala L glu L [extracellular space] + ATP [cytosol] + H2O [cytosol] => ADP [cytosol] + Ala L glu L [cytosol] + H+ [cytosol] + Phosphate [cytosol]
   Genes: CLOINNGCF_020709285_05275 and CLOINNGCF_020709285_05280 and CLOINNGCF_020709285_05285 and CLOINNGCF_020709285_05345
   MetaNetX MNXR97474

30. Dipeptide transport via ABC system  gly asn (DIPEPabc8)
   ATP [cytosol] + Gly asn L [extracellular space] + H2O [cytosol] => ADP [cytosol] + Gly asn L [cytosol] + H+ [cytosol] + Phosphate [cytosol]
   Genes: CLOINNGCF_020709285_05275 and CLOINNGCF_020709285_05280 and CLOINNGCF_020709285_05285 and CLOINNGCF_020709285_05345
   MetaNetX MNXR97479

31. D-serine transport via proton symport (DSERt2)
   H+ [extracellular space] + D-Serine [extracellular space] => H+ [cytosol] + D-Serine [cytosol]
   Genes: CLOINNGCF_020709285_02090
   MetaNetX MNXR97798

32. Iron (II) transport via ABC system (FE2abc)
   ATP [cytosol] + Fe2+ [extracellular space] + H2O [cytosol] => ADP [cytosol] + Fe2+ [cytosol] + H+ [cytosol] + Phosphate [cytosol]
   Genes: CLOINNGCF_020709285_02540 or CLOINNGCF_020709285_04615 or CLOINNGCF_020709285_07765 or CLOINNGCF_020709285_18020 or CLOINNGCF_020709285_21040 or (CLOINNGCF_020709285_07760 and CLOINNGCF_020709285_07765)
   MetaNetX MNXR99504

33. Iron (III) transport via ABC system (FE3abc), EC 3.6.3.30
   ATP [cytosol] + Iron (Fe3+) [extracellular space] + H2O [cytosol] => ADP [cytosol] + Iron (Fe3+) [cytosol] + H+ [cytosol] + Phosphate [cytosol]
   Genes: CLOINNGCF_020709285_01525 or CLOINNGCF_020709285_01530 or CLOINNGCF_020709285_01535 or CLOINNGCF_020709285_04615 or CLOINNGCF_020709285_20465 or (CLOINNGCF_020709285_01525 and CLOINNGCF_020709285_01530) or (CLOINNGCF_020709285_01525 and CLOINNGCF_020709285_01535) or (CLOINNGCF_020709285_01530 and CLOINNGCF_020709285_01535) or (CLOINNGCF_020709285_01525 and CLOINNGCF_020709285_01530 and CLOINNGCF_020709285_01535)
   Rhea 12332, 12333; MetaNetX MNXR99525

34. Iron  III  dicitrate transport via ABC system (FEDCabc)
   ATP [cytosol] + 2 Citrate [extracellular space] + Iron (Fe3+) [extracellular space] + H2O [cytosol] => ADP [cytosol] + 2 Citrate [cytosol] + Iron (Fe3+) [cytosol] + H+ [cytosol] + Phosphate [cytosol]
   Genes: CLOINNGCF_020709285_01525 or CLOINNGCF_020709285_01535 or (CLOINNGCF_020709285_01525 and CLOINNGCF_020709285_01535)
   MetaNetX MNXR99538

35. D-fructose transport via PEP:Pyr PTS (FRUpts)
   D-Fructose [extracellular space] + Phosphoenolpyruvate [cytosol] => D-Fructose 1-phosphate [cytosol] + Pyruvate [cytosol]
   Genes: CLOINNGCF_020709285_03000 or CLOINNGCF_020709285_09575 or CLOINNGCF_020709285_10675 or (CLOINNGCF_020709285_00555 and CLOINNGCF_020709285_14780) or (CLOINNGCF_020709285_05940 and CLOINNGCF_020709285_05945) or (CLOINNGCF_020709285_17195 and CLOINNGCF_020709285_17200) or (CLOINNGCF_020709285_03005 and CLOINNGCF_020709285_04450 and CLOINNGCF_020709285_15535) or (CLOINNGCF_020709285_04450 and CLOINNGCF_020709285_06470 and CLOINNGCF_020709285_15535) or (CLOINNGCF_020709285_04450 and CLOINNGCF_020709285_09575 and CLOINNGCF_020709285_15535) or (CLOINNGCF_020709285_04450 and CLOINNGCF_020709285_15535 and CLOINNGCF_020709285_21050) or (CLOINNGCF_020709285_04450 and CLOINNGCF_020709285_15535 and CLOINNGCF_020709285_21055) or (CLOINNGCF_020709285_04450 and CLOINNGCF_020709285_15535 and CLOINNGCF_020709285_21060) or (CLOINNGCF_020709285_07720 and CLOINNGCF_020709285_16220 and CLOINNGCF_020709285_16225) or (CLOINNGCF_020709285_08495 and CLOINNGCF_020709285_09905 and CLOINNGCF_020709285_10165 and CLOINNGCF_020709285_16630) or (CLOINNGCF_020709285_13245 and CLOINNGCF_020709285_16530 and CLOINNGCF_020709285_17260 and CLOINNGCF_020709285_20315) or (CLOINNGCF_020709285_21150 and CLOINNGCF_020709285_21160 and CLOINNGCF_020709285_21165 and CLOINNGCF_020709285_21170) or (CLOINNGCF_020709285_04450 and CLOINNGCF_020709285_15535 and CLOINNGCF_020709285_16075 and CLOINNGCF_020709285_16635 and CLOINNGCF_020709285_20195)
   MetaNetX MNXR99661

36. Galactitol transport via PEP:Pyr PTS (GALTpts)
   Galactitol [extracellular space] + Phosphoenolpyruvate [cytosol] => Galactitol 1-phosphate [cytosol] + Pyruvate [cytosol]
   Genes: (CLOINNGCF_020709285_04450 and CLOINNGCF_020709285_15535) or (CLOINNGCF_020709285_00340 and CLOINNGCF_020709285_05755 and CLOINNGCF_020709285_06665) or (CLOINNGCF_020709285_00765 and CLOINNGCF_020709285_06660 and CLOINNGCF_020709285_16775) or (CLOINNGCF_020709285_05745 and CLOINNGCF_020709285_05755 and CLOINNGCF_020709285_06660) or (CLOINNGCF_020709285_04450 and CLOINNGCF_020709285_05755 and CLOINNGCF_020709285_06660 and CLOINNGCF_020709285_15535 and CLOINNGCF_020709285_16775)
   MetaNetX MNXR100018

37. D-glucosamine transport via PEP:Pyr PTS (GAMpts)
   D-Glucosamine [extracellular space] + Phosphoenolpyruvate [cytosol] => D-Glucosamine 6-phosphate [cytosol] + Pyruvate [cytosol]
   Genes: CLOINNGCF_020709285_20530 or (CLOINNGCF_020709285_04450 and CLOINNGCF_020709285_15535) or (CLOINNGCF_020709285_04450 and CLOINNGCF_020709285_10115 and CLOINNGCF_020709285_15535)
   MetaNetX MNXR100034

38. D-glucose transport via ABC system (GLCabc), EC 3.6.3.17
   ATP [cytosol] + D-Glucose [extracellular space] + H2O [cytosol] => ADP [cytosol] + D-Glucose [cytosol] + H+ [cytosol] + Phosphate [cytosol]
   Genes: CLOINNGCF_020709285_03805 or (CLOINNGCF_020709285_03405 and CLOINNGCF_020709285_03410 and CLOINNGCF_020709285_05850)
   MetaNetX MNXR100236

39. D-glucose transport via PEP:Pyr PTS (GLCpts)
   D-Glucose [extracellular space] + Phosphoenolpyruvate [cytosol] => D-Glucose 6-phosphate [cytosol] + Pyruvate [cytosol]
   Genes: CLOINNGCF_020709285_10105 or CLOINNGCF_020709285_11445 or CLOINNGCF_020709285_20530 or CLOINNGCF_020709285_21130 or (CLOINNGCF_020709285_08120 and CLOINNGCF_020709285_09820) or (CLOINNGCF_020709285_04450 and CLOINNGCF_020709285_10115 and CLOINNGCF_020709285_15535) or (CLOINNGCF_020709285_04450 and CLOINNGCF_020709285_15535 and CLOINNGCF_020709285_21050) or (CLOINNGCF_020709285_04450 and CLOINNGCF_020709285_15535 and CLOINNGCF_020709285_21055) or (CLOINNGCF_020709285_04450 and CLOINNGCF_020709285_15535 and CLOINNGCF_020709285_21060) or (CLOINNGCF_020709285_04450 and CLOINNGCF_020709285_10115 and CLOINNGCF_020709285_15535 and CLOINNGCF_020709285_20270) or (CLOINNGCF_020709285_04450 and CLOINNGCF_020709285_15535 and CLOINNGCF_020709285_20270 and CLOINNGCF_020709285_21070)
   MetaNetX MNXR100237

40. L-glutamine transport via ABC system (GLNabc), EC 3.6.3.21
   ATP [cytosol] + L-Glutamine [extracellular space] + H2O [cytosol] => ADP [cytosol] + L-Glutamine [cytosol] + H+ [cytosol] + Phosphate [cytosol]
   Genes: CLOINNGCF_020709285_09255 or CLOINNGCF_020709285_11385 or CLOINNGCF_020709285_14850 or CLOINNGCF_020709285_14855
   Rhea 29895, 29896; MetaNetX MNXR100258

41. L-glutamate transport via ABC system (GLUabc), EC 3.6.3.21
   ATP [cytosol] + L-Glutamate [extracellular space] + H2O [cytosol] => ADP [cytosol] + L-Glutamate [cytosol] + H+ [cytosol] + Phosphate [cytosol]
   Genes: CLOINNGCF_020709285_09255 or CLOINNGCF_020709285_14850 or CLOINNGCF_020709285_14855 or (CLOINNGCF_020709285_09260 and CLOINNGCF_020709285_21095)
   Rhea 29035, 29036; MetaNetX MNXR100299

42. Na+/glutamate symport (GLUt4)
   L-Glutamate [extracellular space] + Sodium [extracellular space] => L-Glutamate [cytosol] + Sodium [cytosol]
   Genes: CLOINNGCF_020709285_20490
   Rhea 29031, 29032; MetaNetX MNXR100285

43. Glycine betaine transport via ABC system (GLYBabc)
   ATP [cytosol] + Glycine betaine [extracellular space] + H2O [cytosol] => ADP [cytosol] + Glycine betaine [cytosol] + H+ [cytosol] + Phosphate [cytosol]
   Genes: CLOINNGCF_020709285_02505 or CLOINNGCF_020709285_16120 or (CLOINNGCF_020709285_16120 and CLOINNGCF_020709285_21625 and CLOINNGCF_020709285_21630)
   Rhea 32783, 32784; MetaNetX MNXR100314

44. Sn-Glycerol 3-phosphate transport via ABC system (GLYC3Pabc), EC 3.6.3.20
   ATP [cytosol] + Glycerol 3-phosphate [extracellular space] + H2O [cytosol] => ADP [cytosol] + Glycerol 3-phosphate [cytosol] + H+ [cytosol] + Phosphate [cytosol]
   Genes: CLOINNGCF_020709285_05850
   Rhea 21668, 21669; MetaNetX MNXR100320

45. Gly-Cys ABC transporters (GLYCYSabc)
   ATP [cytosol] + Gly-Cys [extracellular space] + H2O [cytosol] => ADP [cytosol] + Gly-Cys [cytosol] + Phosphate [cytosol]

46. Dipeptide transport via ABC system gly-gln (GLYGLNtr)
   ATP [cytosol] + Gly-Gln [extracellular space] + H2O [cytosol] => ADP [cytosol] + Gly-Gln [cytosol] + H+ [cytosol] + Phosphate [cytosol]

47. Tripeptide transport (GLYGLYGLNtr)
   ATP [cytosol] + Glycine-glycine-glutamine tripeptide [extracellular space] + H2O [cytosol] => ADP [cytosol] + Glycine-glycine-glutamine tripeptide [cytosol] + H+ [cytosol] + Phosphate [cytosol]

48. Gly-Leu ABC transporters (GLYLEUtr)
   ATP [cytosol] + Gly-Leu [extracellular space] + H2O [cytosol] => ADP [cytosol] + Gly-Leu [cytosol] + Phosphate [cytosol]

49. Dipeptide transport via ABC system gly-met (GLYMETtr)
   ATP [cytosol] + Gly-Met [extracellular space] + H2O [cytosol] => ADP [cytosol] + Gly-Met [cytosol] + H+ [cytosol] + Phosphate [cytosol]

50. Gly-Phe ABC transporters (GLYPHEtr)
   ATP [cytosol] + Gly-Phe [extracellular space] + H2O [cytosol] => ADP [cytosol] + Gly-Phe [cytosol] + Phosphate [cytosol]

51. Gly-Try ABC transporters (GLYTYRabc)
   ATP [cytosol] + Gly-Tyr [extracellular space] + H2O [cytosol] => ADP [cytosol] + Gly-Tyr [cytosol] + Phosphate [cytosol]

52. Glutathione transport (GTHRDt2_1)
   ATP [cytosol] + Reduced glutathione [extracellular space] + H2O [cytosol] => ADP [cytosol] + Reduced glutathione [cytosol] + H+ [cytosol] + Phosphate [cytosol]
   Genes: CLOINNGCF_020709285_11385 or CLOINNGCF_020709285_15510 or CLOINNGCF_020709285_21095

53. H2s transport (diffusion) (H2St1)
   Hydrogen sulfide [cytosol] <=> Hydrogen sulfide [extracellular space]
   Genes: none (spontaneous)
   MetaNetX MNXR100494

54. L-histidine transport via ABC system (HISabc), EC 3.6.3.21
   ATP [cytosol] + H2O [cytosol] + L-Histidine [extracellular space] => ADP [cytosol] + H+ [cytosol] + L-Histidine [cytosol] + Phosphate [cytosol]
   Genes: CLOINNGCF_020709285_09255 or CLOINNGCF_020709285_14850 or CLOINNGCF_020709285_14855
   Rhea 29891, 29892; MetaNetX MNXR100644

55. Hydroquinone transport inout via proton symport (HQNt6)
   H+ [extracellular space] + Hydroquinone [extracellular space] <=> H+ [cytosol] + Hydroquinone [cytosol]
   MetaNetX MNXR100703

56. L-isoleucine transport via ABC system (ILEabc)
   ATP [cytosol] + H2O [cytosol] + L-Isoleucine [extracellular space] => ADP [cytosol] + H+ [cytosol] + L-Isoleucine [cytosol] + Phosphate [cytosol]
   Genes: CLOINNGCF_020709285_09255 or CLOINNGCF_020709285_14850 or CLOINNGCF_020709285_14855 or (CLOINNGCF_020709285_05245 and CLOINNGCF_020709285_05250 and CLOINNGCF_020709285_05255 and CLOINNGCF_020709285_05260 and CLOINNGCF_020709285_05265)
   Rhea 29819, 29820; MetaNetX MNXR100821

57. L isoleucine reversible transport via proton symport (ILEt2r)
   H+ [extracellular space] + L-Isoleucine [extracellular space] => H+ [cytosol] + L-Isoleucine [cytosol]
   Genes: CLOINNGCF_020709285_03795 or CLOINNGCF_020709285_20795 or (CLOINNGCF_020709285_03790 and CLOINNGCF_020709285_03795)
   MetaNetX MNXR100822

58. Inositol transport in via ABC transport (INSTabc)
   ATP [cytosol] + H2O [cytosol] + Myo-Inositol [extracellular space] => ADP [cytosol] + H+ [cytosol] + Myo-Inositol [cytosol] + Phosphate [cytosol]
   Genes: CLOINNGCF_020709285_03805
   MetaNetX MNXR100846

59. Isethionate transport via ABC system (ISTNTabc)
   ATP [cytosol] + H2O [cytosol] + Isethionate [extracellular space] => ADP [cytosol] + H+ [cytosol] + Isethionate [cytosol] + Phosphate [cytosol]
   Genes: CLOINNGCF_020709285_21260
   MetaNetX MNXR100880

60. Potassium ABC transporter (Kabc), EC 3.6.3.10, 3.6.3.12
   ATP [cytosol] + H2O [cytosol] + Potassium [extracellular space] => ADP [cytosol] + H+ [cytosol] + Potassium [cytosol] + Phosphate [cytosol]
   Genes: CLOINNGCF_020709285_07365 or (CLOINNGCF_020709285_07355 and CLOINNGCF_020709285_07360)
   Rhea 16777, 16778; MetaNetX MNXR100657

61. Potassium transport via uniport (facilitated diffusion) (Kt1)
   Potassium [extracellular space] <=> Potassium [cytosol]
   Genes: CLOINNGCF_020709285_06070 or CLOINNGCF_020709285_07330 or (CLOINNGCF_020709285_07335 and CLOINNGCF_020709285_07340)
   Rhea 29463, 29464; MetaNetX MNXR100950